One subsystem of AGORA2 Enterococcus faecium UAA210, a genome-scale metabolic model of Enterococcus faecium UAA210, version 2.01: 6 reactions and 8 genes.

reaction | equation | compartment | EC | gene rule | PMID
Alanine Racemase | L-alanine <-> D-alanine | cytosol | 5.1.1.1 | 1158635.3.199.peg | -
D-alanine--D-alanine ligase (EC 6.3.2.4) | 2 D-alanine + ATP -> ADP + D-Alanyl-D-alanine + proton + hydrogenphosphate | cytosol | 6.3.2.4 | - | -
Argininosuccinate Lyase | N(omega)-(L-Arginino)succinate <-> L-arginine + Fumarate | cytosol | 4.3.2.1 | 1158635.3.1203_25.peg | -
Asparagine Synthase (Glutamine-Hydrolysing) | L-aspartate + ATP + L-glutamine + Water -> AMP + L-asparagine + L-glutamate + proton + Diphosphate | cytosol | 6.3.5.4 | 1158635.3.1549_11.peg | -
L-Asparagine Amidohydrolase / Cyanoamino Acid Metabolism / Nitrogen Metabolism Ec:3.5.1.1 Ec:3.5.1.38 | L-asparagine + Water -> L-aspartate + Ammonium | cytosol | 3.5.1.38 | 1158635.3.731_15.peg | -
Aspartate Transaminase | 2-Oxoglutarate + L-aspartate <-> L-glutamate + Oxaloacetate | cytosol | 2.6.1.1 | 1158635.3.1637.peg or 1158635.3.1790.peg or 1158635.3.1997.peg or 1158635.3.645.peg | -

Genes: 1158635.3.199.peg, 1158635.3.1203_25.peg, 1158635.3.1549_11.peg, 1158635.3.1637.peg, 1158635.3.1790.peg, 1158635.3.1997.peg, 1158635.3.645.peg, 1158635.3.731_15.peg

Subsystem: Alanine and aspartate metabolism